One subsystem of AGORA2 Fusobacterium periodonticum 2 1 31, a genome-scale metabolic model of Fusobacterium periodonticum 2 1 31, version 2.01: 12 reactions and 6 genes.

reaction | equation | compartment | EC | gene rule | PMID
succinate dehydrogenase | FAD + Succinate <-> FADH2 + Fumarate | cytosol | 1.3.5.2 | - | -
Fumarase | Fumarate + H2O <-> L-malate | cytosol | 4.2.1.2 | - | -
Malate Dehydrogenase | L-malate + NAD+ <-> H+ + NADH + Oxaloacetate | cytosol | 1.1.1.299, 1.1.1.37 | - | -
citrate synthase | Acetyl-CoA + H2O + Oxaloacetate -> Citrate + CoA + H+ | cytosol | 2.3.3.1, 2.3.3.16, 2.3.3.3 | - | -
Aconitase | Citrate <-> Isocitrate | cytosol | 4.2.1.3 | - | -
Isocitrate Dehydrogenase (NADP) | Isocitrate + NADP+ -> 2-Oxoglutarate + CO2 + NADPH | cytosol | 1.1.1.42 | - | -
Citrate Lyase | Citrate -> Acetate + Oxaloacetate | cytosol | 4.1.3.6 | 469599.3.peg.1708 and 469599.3.peg.1709 and 469599.3.peg.1710 | -
phosphoenolpyruvate carboxykinase | ATP + Oxaloacetate <-> ADP + CO2 + Phosphoenolpyruvate | cytosol | 4.1.1.49 | 469599.3.peg.618 | -
malic enzyme (NAD) | L-malate + NAD+ -> CO2 + NADH + Pyruvate | cytosol | 1.1.1.38 | 469599.3.peg.442 | -
pyruvate carboxylase | ATP + Bicarbonate + Pyruvate -> ADP + H+ + Oxaloacetate + phosphate | cytosol | 6.4.1.1 | 469599.3.peg.1706 | -
succinate dehyrdogenase | FADH2 + Ubiquinone-8 <-> FAD + Ubiquinol-8 | cytosol | 1.3.99.1 | - | -
succinate dehydrogenase (irreversible) | Ubiquinone-8 + Succinate -> Fumarate + Ubiquinol-8 | cytosol | 1.3.5.2 | - | -

Subsystem: Citric acid cycle